Sphingolipid metabolism in Escherichia coli LCT EC106
Subsystem of AGORA2 Escherichia coli LCT EC106, a genome-scale metabolic model of Escherichia coli LCT EC106, version 2.01. It holds 13 reactions and 8 genes.

- N-Acetyl-D-galactosaminyl-1,4-beta-N-acetylneuraminyl-2,3-alpha-D- galactosyl-1,4-beta-D-glucosylceramide + Water <-> N-acetylneuraminate + GA2 in the cytosol. N-Acetyl-D-galactosaminyl-(N-acetylneuraminyl)-D-galactosyl-D-glucosylceramide Hydrolase, encoded by WP_000871498.1.
- beta-D-Galactosyl-1,4-beta-D-glucosylceramide + N-acetylneuraminate <-> alpha-N-acetylneuraminosyl-(2->3)-beta-D-galactosyl-(1->4)-beta-D-glucosylceramide(1-) + Water in the cytosol. (N-Acetylneuraminyl)-D-galactosyl-D-glucosylceramide hydrolase, encoded by WP_000871498.1.
- beta-D-Galactosyl-1,4-beta-D-glucosylceramide + Water <-> D-Galactose + D-glucosyl-N-acylsphingosine in the cytosol. beta-D-Galactosyl-1,4-beta-D-glucosylceramide galactohydrolase, encoded by WP_000177874.1 or UW5_RS0123785.
- beta-D-Galactosyl-1,4-beta-D-glucosylceramide + Water <-> beta D-Galactose + D-glucosyl-N-acylsphingosine in the cytosol. beta-D-Galactosyl-1,4-beta-D-glucosylceramide galactohydrolase, encoded by UW5_RS0123785 or WP_000177874.1.
- ceramide 1-phosphate(2-) + Water -> N-acylsphingosine + hydrogenphosphate in the cytosol. Phosphatidate Phosphatase (EC 3.1.3.4), encoded by WP_001298457.1.
- N-acylsphingosine + Phosphatidylcholine -> diglyceride + sphingomyelin betaine in the cytosol. Sphingomyelin Synthase (Homo Sapiens), encoded by WP_000461633.1. MetaNetX MNXR104453.
- Water + sphingomyelin betaine -> choline phosphate(1-) + N-acylsphingosine + proton in the cytosol. Sphingomyelin Phosphodiesterase (EC 3.1.4.12), encoded by UW5_RS0112665.
- Phosphodimethylethanolamine + S-Adenosyl-L-methionine <-> S-Adenosyl-L-homocysteine + choline phosphate(1-) in the cytosol. S-Adenosyl-L-Methionine:Phosphodimethylethanolamine N-Methyltransferase (EC 2.1.1.103), encoded by WP_000139092.1. KEGG R06869; MetaNetX MNXR105386.
- N-methylethanolaminium phosphate(1-) + S-Adenosyl-L-methionine <-> Phosphodimethylethanolamine + S-Adenosyl-L-homocysteine + 2 proton in the cytosol. S-Adenosyl-L-Methionine:Methylethanolamine Phosphate N-Methyltransferase (EC 2.1.1.103), encoded by WP_000139092.1. KEGG R06868; MetaNetX MNXR105385.
- Water + sphingosine 1-phosphate(1-) -> hydrogenphosphate + sphingosine(1+) in the cytosol. Phosphatidate Phosphatase (EC 3.1.3.4), encoded by WP_001298457.1.
- N-acetylneuraminosyl-D-galactosyl-N-acetyl-D-galactosaminyl-(N-acetylneuraminosyl)-D-galactosyl-D-glucosylceramide dianion + Water -> N-acetylneuraminate + ganglioside GM1 in the cytosol. Sialidase, Cytosol (Neu2), encoded by WP_000871498.1.
- proton + Palmitoyl-CoA (n-C16:0CoA) + L-serine -> (2S)-1-hydroxy-3-oxooctadecan-2-aminium + Carbon dioxide + Coenzyme A in the cytosol. Serine C-Palmitoyltransferase (EC 2.3.1.50), encoded by WP_000184858.1. KEGG R01281; MetaNetX MNXR104347.
- Water + (2S,3R)-2-azaniumyl-3-hydroxyoctadecyl phosphate -> hydrogenphosphate + sphinganine(1+) in the cytosol. 3-Sn-Phosphatidate Phosphohydrolase Sphingolipid Metabolism (EC 3.1.3.4), encoded by WP_001298457.1.

Genes: WP_000871498.1, WP_000177874.1, UW5_RS0123785, WP_001298457.1, UW5_RS0112665, WP_000184858.1, WP_000461633.1, WP_000139092.1